Transport in Veillonella parvula DSM 2008
Subsystem of EMBL GEMs Veillonella parvula DSM 2008, a genome-scale metabolic model of Veillonella parvula DSM 2008. It holds 60 reactions and 72 genes.
The model file names no subsystems; reactions are grouped by the subsystem or pathway that their identifiers have in BiGG, VMH, KEGG or MetaCyc, so a group may be only a fragment of its pathway.

reaction | equation | compartment | EC | gene rule | PMID
2PGLYCt6: 2 Phosphoglycolate transport inout via proton symport | H+ [extracellular space] + 2-Phosphoglycolate [extracellular space] ⇌ 2-Phosphoglycolate [cytosol] + H+ [cytosol] | several | - | - | -
6PGCt6: 6 Phospho D gluconate transport inout via proton symport | H+ [extracellular space] + 6-Phospho-D-gluconate [extracellular space] ⇌ 6-Phospho-D-gluconate [cytosol] + H+ [cytosol] | several | - | - | -
ABTt_1: L arabinitol transport via passive diffusion | L Arabinitol [extracellular space] ⇌ L Arabinitol [cytosol] | several | - | - | -
ABZtex: 4 aminobenzoate extracellular to cytosol | 4-Aminobenzoate [extracellular space] ⇌ 4-Aminobenzoate [cytosol] | several | - | - | -
ASNt2r: L asparagine reversible transport via proton symport | L-Asparagine [extracellular space] + H+ [extracellular space] ⇌ L-Asparagine [cytosol] + H+ [cytosol] | several | - | - | -
CAt4: Calcium transport inout via proton antiporter | Calcium [cytosol] + H+ [extracellular space] ⇌ H+ [cytosol] + Calcium [extracellular space] | several | - | - | -
CD2abc1: Cadmium transport out via ABC system | ATP [cytosol] + Cadmium [cytosol] + H2O [cytosol] → ADP [cytosol] + H+ [cytosol] + Phosphate [cytosol] + Cadmium [extracellular space] | several | 3.6.3.46 | WP_012863834.1 or CKV63_RS08635 [WP_012864893_1] | -
COabc: Cobalt transport via ABC system | ATP [cytosol] + H2O [cytosol] + Co2+ [extracellular space] → ADP [cytosol] + Co2+ [cytosol] + H+ [cytosol] + Phosphate [cytosol] | several | - | CKV63_RS07525 [WP_008602525_1] and CKV63_RS07530 [WP_012864759_1] and CKV63_RS07535 [WP_012864760_1] | -
CSNt2: Cytosine transport in via proton symport | Cytosine [extracellular space] + H+ [extracellular space] → Cytosine [cytosol] + H+ [cytosol] | several | - | cytX [WP_012863884_1] or CKV63_RS09245 [WP_012864995_1] | -
DALAt2r: D-alanine transport via proton symport | D-Alanine [extracellular space] + H+ [extracellular space] ⇌ D-Alanine [cytosol] + H+ [cytosol] | several | - | CKV63_RS07995 [WP_012864798_1] or CKV63_RS08380 [WP_012864858_1] | -
DDCAt2pp: Dodecanoate transport via proton symport | Dodecanoate (n-C12:0) [periplasm] + H+ [periplasm] → Dodecanoate (n-C12:0) [cytosol] + H+ [cytosol] | several | - | - | -
DIPEPabc15: Dipeptide transport via ABC system  cgly | ATP [cytosol] + H2O [cytosol] + Cys-Gly [extracellular space] → ADP [cytosol] + Cys-Gly [cytosol] + H+ [cytosol] + Phosphate [cytosol] | several | - | CKV63_RS02465 [WP_004695374_1] and CKV63_RS02490 [WP_004695386_1] and CKV63_RS02470 [WP_012864027_1] and CKV63_RS02475 [WP_012864028_1] | -
DSERt2: D-serine transport via proton symport | H+ [extracellular space] + D-Serine [extracellular space] ⇌ H+ [cytosol] + D-Serine [cytosol] | several | - | CKV63_RS08380 [WP_012864858_1] | -
FE2abc: Iron (II) transport via ABC system | ATP [cytosol] + H2O [cytosol] + Fe2+ [extracellular space] → ADP [cytosol] + Fe2+ [cytosol] + H+ [cytosol] + Phosphate [cytosol] | several | - | feoB [WP_012864146_1] | -
FE3abc: Iron (III) transport via ABC system | ATP [cytosol] + H2O [cytosol] + Fe3+ [extracellular space] → ADP [cytosol] + Fe3+ [cytosol] + H+ [cytosol] + Phosphate [cytosol] | several | 3.6.3.30 | (CKV63_RS00320 [WP_012863672_1] and CKV63_RS00340 [WP_012863676_1] and CKV63_RS00365 [WP_012863681_1]) or (CKV63_RS00320 [WP_012863672_1] and CKV63_RS00340 [WP_012863676_1] and CKV63_RS01640 [WP_012863900_1]) or (CKV63_RS00320 [WP_012863672_1] and CKV63_RS00365 [WP_012863681_1] and CKV63_RS01635 [WP_012863899_1]) or (CKV63_RS00320 [WP_012863672_1] and CKV63_RS00365 [WP_012863681_1] and CKV63_RS06870 [WP_012864675_1]) or (CKV63_RS00320 [WP_012863672_1] and CKV63_RS01635 [WP_012863899_1] and CKV63_RS01640 [WP_012863900_1]) or (CKV63_RS00320 [WP_012863672_1] and CKV63_RS01640 [WP_012863900_1] and CKV63_RS06870 [WP_012864675_1]) or (CKV63_RS00340 [WP_012863676_1] and CKV63_RS00365 [WP_012863681_1] and CKV63_RS01630 [WP_012863898_1]) or (CKV63_RS00340 [WP_012863676_1] and CKV63_RS01630 [WP_012863898_1] and CKV63_RS01640 [WP_012863900_1]) or (CKV63_RS00365 [WP_012863681_1] and CKV63_RS01630 [WP_012863898_1] and CKV63_RS01635 [WP_012863899_1]) or (CKV63_RS00365 [WP_012863681_1] and CKV63_RS01630 [WP_012863898_1] and CKV63_RS06870 [WP_012864675_1]) or (CKV63_RS01630 [WP_012863898_1] and CKV63_RS01635 [WP_012863899_1] and CKV63_RS01640 [WP_012863900_1]) or (CKV63_RS01630 [WP_012863898_1] and CKV63_RS01640 [WP_012863900_1] and CKV63_RS06870 [WP_012864675_1]) | -
FOLt: Folate transport via proton simport | H+ [extracellular space] + Folate [extracellular space] ⇌ H+ [cytosol] + Folate [cytosol] | several | - | - | -
FRUpts: D-fructose transport via PEP:Pyr PTS | Phosphoenolpyruvate [cytosol] + D-Fructose [extracellular space] → D-Fructose 1-phosphate [cytosol] + Pyruvate [cytosol] | several | - | CKV63_RS08135 [WP_012864822_1] or (CKV63_RS08110 [WP_012864817_1] and ptsP [WP_012864818_1] and CKV63_RS08135 [WP_012864822_1]) | -
FUMt2r: Fumarate reversible transport via symport | Fumarate [extracellular space] + H+ [extracellular space] ⇌ Fumarate [cytosol] + H+ [cytosol] | several | - | CKV63_RS03820 [WP_012864229_1] | -
GALTpts: Galactitol transport via PEP:Pyr PTS | Phosphoenolpyruvate [cytosol] + Galactitol [extracellular space] → Galactitol 1-phosphate [cytosol] + Pyruvate [cytosol] | several | - | - | -
GLNabc: L-glutamine transport via ABC system | ATP [cytosol] + H2O [cytosol] + L-Glutamine [extracellular space] → ADP [cytosol] + L-Glutamine [cytosol] + H+ [cytosol] + Phosphate [cytosol] | several | 3.6.3.21 | CKV63_RS01785 [WP_012863923_1] and CKV63_RS04050 [WP_012864268_1] and CKV63_RS04055 [WP_012864269_1] | -
GLUabc: L-glutamate transport via ABC system | ATP [cytosol] + H2O [cytosol] + L-Glutamate [extracellular space] → ADP [cytosol] + L-Glutamate [cytosol] + H+ [cytosol] + Phosphate [cytosol] | several | 3.6.3.21 | CKV63_RS01515 [WP_012863877_1] and CKV63_RS04055 [WP_012864269_1] | -
GLUt2r: L glutamate transport via proton symport  reversible | L-Glutamate [extracellular space] + H+ [extracellular space] ⇌ L-Glutamate [cytosol] + H+ [cytosol] | several | - | CKV63_RS03195 [WP_012864141_1] | -
GLUt4: Na+/glutamate symport | L-Glutamate [extracellular space] + Sodium [extracellular space] → L-Glutamate [cytosol] + Sodium [cytosol] | several | - | CKV63_RS08495 [WP_012864875_1] | -
GLY3Pt2: Glycerol 3 phosphate transport in via proton symport | Glycerol 3-phosphate [extracellular space] + H+ [extracellular space] → Glycerol 3-phosphate [cytosol] + H+ [cytosol] | several | - | pgtP [WP_012864979_1] | -
GLYBt2r: Glycine betaine transport via proton symport, reversible | Glycine betaine [extracellular space] + H+ [extracellular space] ⇌ Glycine betaine [cytosol] + H+ [cytosol] | several | - | CKV63_RS07715 [WP_012864764_1] | -
HDCAt2pp: Hexadecanoate transport via proton symport | H+ [periplasm] + Hexadecanoate (n-C16:0) [periplasm] → H+ [cytosol] + Hexadecanoate (n-C16:0) [cytosol] | several | - | CKV63_RS05580 [WP_004696171_1] | -
HPACt2r: Ydroxyphenylacetate transport in via proton symporter | H+ [extracellular space] + 4-Hydroxyphenylacetate [extracellular space] ⇌ H+ [cytosol] + 4-Hydroxyphenylacetate [cytosol] | several | - | CKV63_RS07145 [WP_012864712_1] | -
ILEt2r: L isoleucine reversible transport via proton symport | H+ [extracellular space] + L-Isoleucine [extracellular space] ⇌ H+ [cytosol] + L-Isoleucine [cytosol] | several | - | brnQ [WP_012864831_1] or (CKV63_RS08465 [WP_012864872_1] and CKV63_RS08470 [WP_012864873_1]) | -
LEUt2r: L leucine reversible transport via proton symport | H+ [extracellular space] + L-Leucine [extracellular space] ⇌ H+ [cytosol] + L-Leucine [cytosol] | several | - | brnQ [WP_012864831_1] or (CKV63_RS08465 [WP_012864872_1] and CKV63_RS08470 [WP_012864873_1]) | -
MALt10: Malate HNa lactate antiporter | L-Lactate [cytosol] + Sodium [cytosol] + 2 H+ [extracellular space] + L-Malate [extracellular space] → 2 H+ [cytosol] + L-Malate [cytosol] + L-Lactate [extracellular space] + Sodium [extracellular space] | several | - | CKV63_RS08125 [WP_042466824_1] | -
MALt2r: L malate reversible transport via proton symport | H+ [extracellular space] + L-Malate [extracellular space] ⇌ H+ [cytosol] + L-Malate [cytosol] | several | - | CKV63_RS03820 [WP_012864229_1] | -
MALt5: Na+/malate symporter | L-Malate [extracellular space] + Sodium [extracellular space] → L-Malate [periplasm] + Sodium [periplasm] | several | - | CKV63_RS07185 [WP_012864718_1] | -
METabc: L-methionine transport via ABC system | ATP [cytosol] + H2O [cytosol] + L-Methionine [extracellular space] → ADP [cytosol] + H+ [cytosol] + L-Methionine [cytosol] + Phosphate [cytosol] | several | - | (CKV63_RS02130 [WP_004693611_1] and CKV63_RS02060 [WP_012863968_1] and CKV63_RS02125 [WP_012863978_1]) or (CKV63_RS01295 [WP_012863838_1] and CKV63_RS02060 [WP_012863968_1] and CKV63_RS02125 [WP_012863978_1]) | -
METSRabc: L methionine R oxide transport via ABC system | ATP [cytosol] + H2O [cytosol] + L methionine R oxide [extracellular space] → ADP [cytosol] + H+ [cytosol] + Phosphate [cytosol] + L methionine R oxide [cytosol] | several | - | CKV63_RS01295 [WP_012863838_1] and CKV63_RS02060 [WP_012863968_1] and CKV63_RS02125 [WP_012863978_1] | -
MG2abc: Magnesium transport via ABC system | ATP [cytosol] + H2O [cytosol] + Magnesium [extracellular space] → ADP [cytosol] + H+ [cytosol] + Magnesium [cytosol] + Phosphate [cytosol] | several | 3.6.3.2 | CKV63_RS08630 [WP_004694714_1] | -
MNabc: Manganese transport via ABC system | ATP [cytosol] + H2O [cytosol] + Mn2+ [extracellular space] → ADP [cytosol] + H+ [cytosol] + Mn2+ [cytosol] + Phosphate [cytosol] | several | 3.6.3.35 | CKV63_RS01010 [WP_004697906_1] and CKV63_RS01000 [WP_012863795_1] and CKV63_RS01005 [WP_012863796_1] and CKV63_RS01015 [WP_012863797_1] | -
MNt2: Manganese transport in via proton symport | H+ [extracellular space] + Mn2+ [extracellular space] → H+ [cytosol] + Mn2+ [cytosol] | several | - | CKV63_RS00730 [WP_012863744_1] | -
MOBDabc: Molybdate transport via ABC system | ATP [cytosol] + H2O [cytosol] + Molybdate [extracellular space] → ADP [cytosol] + H+ [cytosol] + Molybdate [cytosol] + Phosphate [cytosol] | several | 3.6.3.29 | modA [WP_012863881_1] and modB [WP_012863882_1] and CKV63_RS01555 [WP_012863883_1] | -
NAt3_2: Sodium proton antiporter (H:NA is 2) | Sodium [cytosol] + 2 H+ [extracellular space] → 2 H+ [cytosol] + Sodium [extracellular space] | several | - | nhaA [WP_012864122_1] | -
OCDCAt2pp: Octadecanoate transport via proton symport | H+ [periplasm] + Octadecanoate (n-C18:0) [periplasm] → H+ [cytosol] + Octadecanoate (n-C18:0) [cytosol] | several | - | - | -
OCDCEAt2pp: Octadecenoate transport via proton symport | H+ [periplasm] + Octadecenoate (n-C18:1) [periplasm] → H+ [cytosol] + Octadecenoate (n-C18:1) [cytosol] | several | - | - | -
PSER_Lt6: O Phospho L serine transport in via proton symport | H+ [extracellular space] + O-Phospho-L-serine [extracellular space] ⇌ H+ [cytosol] + O-Phospho-L-serine [cytosol] | several | - | - | -
RAFFINt2: Raffinose transport in via proton symport | H+ [extracellular space] + Raffinose [extracellular space] → H+ [cytosol] + Raffinose [cytosol] | several | - | - | -
SERt2r: L serine reversible transport via proton symport | H+ [extracellular space] + L-Serine [extracellular space] ⇌ H+ [cytosol] + L-Serine [cytosol] | several | - | CKV63_RS08380 [WP_012864858_1] | -
SO4t2: Sulfate transport in via proton symport | H+ [extracellular space] + Sulfate [extracellular space] → H+ [cytosol] + Sulfate [cytosol] | several | - | CKV63_RS02155 [WP_012863982_1] or CKV63_RS04315 [WP_012864307_1] | -
SUCCt2b: Succinate efflux via proton symport | H+ [cytosol] + Succinate [cytosol] → H+ [extracellular space] + Succinate [extracellular space] | several | - | dcuC [WP_004697950_1] | -
TARTRt7: Tartrate/succinate antiporter | Succinate [cytosol] + L-tartrate [extracellular space] ⇌ L-tartrate [cytosol] + Succinate [extracellular space] | several | - | CKV63_RS01315 [WP_012863841_1] | -
SUCpts: Sucrose transport via PEP:Pyr PTS | Phosphoenolpyruvate [cytosol] + Sucrose [extracellular space] → Pyruvate [cytosol] + Sucrose 6-phosphate [cytosol] | several | - | - | -
TTDCAt2pp: Tetradecanoate transport via proton symport | H+ [periplasm] + Tetradecanoate (n-C14:0) [periplasm] → H+ [cytosol] + Tetradecanoate (n-C14:0) [cytosol] | several | - | - | -
URAt2: Uracil transport in via proton symport | H+ [extracellular space] + Uracil [extracellular space] → H+ [cytosol] + Uracil [cytosol] | several | - | uraA [WP_012863915_1] | -
URATEt_1: Urate permease | H+ [extracellular space] + Urate [extracellular space] ⇌ H+ [cytosol] + Urate [cytosol] | several | - | CKV63_RS06555 [WP_012864632_1] | -
VALt2r: L valine reversible transport via proton symport | H+ [extracellular space] + L-Valine [extracellular space] ⇌ H+ [cytosol] + L-Valine [cytosol] | several | - | brnQ [WP_012864831_1] or (CKV63_RS08465 [WP_012864872_1] and CKV63_RS08470 [WP_012864873_1]) | -
XANt2: Xanthine transport in via proton symport | H+ [extracellular space] + Xanthine [extracellular space] → H+ [cytosol] + Xanthine [cytosol] | several | - | CKV63_RS06435 [WP_004696527_1] or CKV63_RS06555 [WP_012864632_1] | -
ZNabc: Zinc transport via ABC system | ATP [cytosol] + H2O [cytosol] + Zinc [extracellular space] → ADP [cytosol] + H+ [cytosol] + Phosphate [cytosol] + Zinc [cytosol] | several | 3.6.3.5 | CKV63_RS01190 [WP_012863823_1] and CKV63_RS01195 [WP_012863824_1] and CKV63_RS01200 [WP_012863825_1] | -
Cuabc: Copper transport via ABC system | ATP [cytosol] + H2O [cytosol] + Cu2+ [extracellular space] → ADP [cytosol] + Cu2+ [cytosol] + H+ [cytosol] + Phosphate [cytosol] | several | 3.6.3.4 | CKV63_RS03235 [WP_012864148_1] | -
Cut1: Copper export via ATPase | ATP [cytosol] + Cu2+ [cytosol] + H2O [cytosol] → ADP [cytosol] + H+ [cytosol] + Phosphate [cytosol] + Cu2+ [extracellular space] | several | 3.6.3.4 | CKV63_RS03235 [WP_012864148_1] or WP_042466709.1 | -
NO2t2r: Nitrite transport in via proton symport, reversible | H+ [extracellular space] + Nitrite [extracellular space] ⇌ H+ [cytosol] + Nitrite [cytosol] | several | - | CKV63_RS01100 [WP_012863812_1] | -
NO3t7: Nitrate transport in via nitrite antiport | Nitrite [cytosol] + Nitrate [extracellular space] → Nitrate [cytosol] + Nitrite [extracellular space] | several | - | CKV63_RS01100 [WP_012863812_1] or CKV63_RS02090 [WP_012863974_1] | -
RIBabc: D-ribose transport via ABC system | ATP [cytosol] + H2O [cytosol] + D-Ribose [extracellular space] → ADP [cytosol] + H+ [cytosol] + Phosphate [cytosol] + D-Ribose [cytosol] | several | 3.6.3.17 | CKV63_RS00530 [WP_004694241_1] and rbsB [WP_012863709_1] and CKV63_RS00535 [WP_012863710_1] and rbsD [WP_012863711_1] | -
RIBabc1: D ribose transport out via ABC system | ATP [cytosol] + H2O [cytosol] + D-Ribose [cytosol] → ADP [cytosol] + H+ [cytosol] + Phosphate [cytosol] + D-Ribose [extracellular space] | several | - | CKV63_RS00530 [WP_004694241_1] and rbsB [WP_012863709_1] and CKV63_RS00535 [WP_012863710_1] and rbsD [WP_012863711_1] | -

Genes: WP_012863834.1, CKV63_RS08635, CKV63_RS07525, CKV63_RS07530, CKV63_RS07535, cytX, CKV63_RS09245, CKV63_RS03235, WP_042466709.1, CKV63_RS07995, CKV63_RS08380, CKV63_RS02465, CKV63_RS02490, CKV63_RS02470, CKV63_RS02475, feoB, CKV63_RS00320, CKV63_RS00340, CKV63_RS00365, CKV63_RS01640, CKV63_RS01635, CKV63_RS06870, CKV63_RS01630, CKV63_RS08135, CKV63_RS08110, ptsP, CKV63_RS03820, CKV63_RS01785, CKV63_RS04050, CKV63_RS04055, CKV63_RS01515, CKV63_RS03195, CKV63_RS08495, pgtP, CKV63_RS07715, CKV63_RS05580, CKV63_RS07145, brnQ, CKV63_RS08465, CKV63_RS08470, CKV63_RS08125, CKV63_RS07185, CKV63_RS02130, CKV63_RS02060, CKV63_RS02125, CKV63_RS01295, CKV63_RS08630, CKV63_RS01010, CKV63_RS01000, CKV63_RS01005, CKV63_RS01015, CKV63_RS00730, modA, modB, CKV63_RS01555, nhaA, CKV63_RS01100, CKV63_RS02090, CKV63_RS00530, rbsB, CKV63_RS00535, rbsD, CKV63_RS02155, CKV63_RS04315, dcuC, CKV63_RS01315, uraA, CKV63_RS06555, CKV63_RS06435, CKV63_RS01190, CKV63_RS01195, CKV63_RS01200